Nucleotide metabolism in Homo sapiens
Subsystem of blankName (saracardoso/Metabolic_Models), a genome-scale metabolic model of Homo sapiens. It holds 118 reactions and 159 genes.

1. MAR03965, EC 3.6.1.23
   dUDP + H2O => dUMP + H+ + Pi  (cytosol)
   Genes: DUT

2. MAR03968, EC 2.7.4.9
   ADP + dUDP <=> ATP + dUMP  (cytosol)
   Genes: DTYMK

3. MAR03966, EC 3.6.1.19
   ATP + H2O => AMP + H+ + PPi  (mitochondria)
   Genes: ITPA

4. MAR03967, EC 2.7.4.14
   CDP + GDP <=> CMP + GTP  (cytosol)
   Genes: CMPK1

5. MAR03999, EC 3.6.1.5
   ADP + H2O => AMP + H+ + Pi  (extracellular)
   Genes: ENTPD1 or ENTPD3 or ENTPD8
   Evidence: PMID 11278936 Closed in the default model.

6. MAR04024, EC 2.7.4.14, 2.7.4.25
   ADP + CDP <=> ATP + CMP  (cytosol)
   Genes: CMPK1
   Evidence: PMID 10462544, 11912132, 132087, 7581800, 8867780

7. MAR04026, EC 2.7.4.14
   ADP + CDP <=> ATP + CMP  (mitochondria)
   Genes: CMPK2
   Evidence: PMID 10462544, 11912132, 132087, 7581800, 8867780

8. MAR04054, EC 2.7.1.21
   ATP + thymidine => ADP + dTMP + H+  (cytosol)
   Genes: TK1
   Evidence: PMID 1063125, 14519855, 3457791

9. MAR04061, EC 3.6.1.39, 3.6.1.5
   H2O + UTP => H+ + Pi + UDP  (extracellular)
   Genes: ENTPD1 or ENTPD3 or ENTPD8
   Evidence: PMID 15652174, 16752921, 17095758

10. MAR04083
   adenosine + ATP => ADP + AMP + H+  (mitochondria)
   Genes: ADK or DCK

11. MAR04136, EC 3.6.5.1, 3.6.5.2, 3.6.5.3, 3.6.5.4, 3.6.5.5, 3.6.5.6
   GTP + H2O => GDP + H+ + Pi  (extracellular)
   Genes: ENTPD2 or DNM2 or DNM1L or EEF1A2 or DNM1 or ENTPD1 or EFL1 or EEF1A1 or GFM2 or EEF2 or ENTPD3 or GFM1 or CANT1 or TUFM or ENTPD5 or ENTPD8 or ENTPD4 or ENTPD6 or DNM3
   Evidence: PMID 15652174, 16752921, 17095758

12. MAR04180, EC 2.7.1.48
   ATP + cytidine => ADP + CMP + H+  (cytosol)
   Genes: UCK1 or UCK2 or UCKL1
   Evidence: PMID 132087, 64250

13. MAR04185, EC 2.7.7.4
   ATP + H+ + sulfate => adenylyl sulfate + PPi  (cytosol)
   Genes: PAPSS1 or PAPSS2
   Evidence: PMID 10679223 Closed in the default model.

14. MAR04186, EC 2.7.1.25
   adenylyl sulfate + ATP => ADP + H+ + PAPS  (cytosol)
   Genes: PAPSS1 or PAPSS2
   Evidence: PMID 10679223, 11931637 Closed in the default model.

15. MAR04342, EC 3.6.1.5, 3.6.1.6
   H2O + IDP => H+ + IMP + Pi  (extracellular)
   Genes: ENTPD2 or ENTPD1 or ENTPD3 or CANT1 or ENTPD5 or ENTPD8 or ENTPD4 or ENTPD6
   Evidence: PMID 15652174, 16752921, 17095758 Closed in the default model.

16. MAR04344, EC 1.3.1.1
   5,6-Dihydrouracil + NAD+ <=> H+ + NADH + uracil  (cytosol)
   Evidence: PMID 1260500

17. MAR04680, EC 2.4.2.3
   2-deoxy-D-ribose-1-phosphate + uracil <=> deoxyuridine + Pi  (cytosol)
   Genes: UPP2 or UPP1
   Evidence: PMID 14038100, 14156740, 6198074, 7838140

18. MAR04641, EC 2.7.1.21
   ATP + deoxyuridine => ADP + dUMP + H+  (cytosol)
   Genes: TK1
   Evidence: PMID 1063125, 16630572, 3457791

19. MAR04483, EC 2.7.1.21
   ATP + thymidine => ADP + dTMP + H+  (mitochondria)
   Genes: TK2
   Evidence: PMID 1063125, 14519855, 3457791

20. MAR04516, EC 3.6.1.12
   dCDP + H2O => dCMP + H+ + Pi  (cytosol)
   Genes: DCTPP1
   Evidence: PMID 6121703

21. MAR04507, EC 3.5.4.12
   dCMP + H2O => dUMP + NH3  (cytosol)
   Genes: DCTD
   Evidence: PMID 8448179

22. MAR08450, EC 2.7.4.14
   dCDP + dGDP <=> dCMP + dGTP  (cytosol)
   Genes: CMPK1

23. MAR08452, EC 2.7.4.14
   2 dCDP <=> dCMP + dCTP  (cytosol)
   Genes: CMPK1

24. MAR08454, EC 2.7.4.14
   dADP + dCDP <=> dATP + dCMP  (cytosol)
   Genes: CMPK1

25. MAR07160, EC 2.7.7.7
   0.3 dATP + 0.2 dCTP + 0.2 dGTP + 0.3 dTTP => DNA + PPi  (cytosol)
   Genes: (POLE4 and POLE3) or (POLD1 and POLD3 and POLD2 and POLD4) or (POLA2 and POLA1) or (POLA2 and POLD1 and POLD3 and POLE2 and POLA1 and POLD2 and POLE4 and POLE3 and POLD4 and POLE) or REV3L or POLQ or POLB or POLI or RFC5 or TENT4A or POLK or POLM or POLN or MYBBP1A or POLG or POLL or POLH or POLG2

26. MAR07163, EC 3.1.11.2
   DNA + H2O => 0.3 dAMP + 0.2 dCMP + 0.2 dGMP + 0.3 dTMP + H+  (cytosol)
   Genes: (RAD1 and RAD9A) or ATRIP or TREX2 or TREX1 Closed in the default model.

27. MAR07802, EC 2.7.4.3
   2 dADP <=> dAMP + dATP  (cytosol)
   Genes: AK5

28. MAR07869, EC 2.7.4.14
   dADP + UDP <=> dATP + UMP  (cytosol)
   Genes: CMPK1

29. MAR08469, EC 2.7.4.14
   CDP + dADP <=> CMP + dATP  (cytosol)
   Genes: CMPK1

30. MAR07863, EC 2.7.4.14
   CDP + UDP <=> CTP + UMP  (cytosol)
   Genes: CMPK1

31. MAR07161, EC 2.7.7.6, 2.7.7.19, 2.7.7.52
   0.18 ATP + 0.3 CTP + 0.34 GTP + 0.18 UTP => PPi + RNA  (cytosol)
   Genes: (POLR3G or POLR3GL) and (PAPOLA or PAPOLG or TENT2 or PAPOLB) and (TUT7 or TUT4 or TUT1) and POLR2J and POLR3B and POLR2B and POLR3E and POLR1H and POLR1A and POLR2E and POLRMT and POLR2F and POLR3H and POLR2C and POLR2I and MTPAP and POLR1B and POLR3F and POLR1E and POLR2D and POLR2K and POLR3A and POLR3K and POLR2H and POLR2G and POLR3D and POLR1C and POLR2L and POLR2A and POLR3C and POLR1D Closed in the default model.

32. MAR07164, EC 3.1.11.2
   H2O + RNA => 0.18 AMP + 0.3 CMP + 0.34 GMP + H+ + 0.18 UMP  (cytosol)
   Genes: (RAD1 and RAD9A) or ATRIP or TREX2 or TREX1 Closed in the default model.

33. MAR07865, EC 2.7.4.14
   2 UDP <=> UMP + UTP  (cytosol)
   Genes: CMPK1

34. MAR07867, EC 2.7.4.14
   GDP + UDP <=> GTP + UMP  (cytosol)
   Genes: CMPK1

35. MAR07871, EC 2.7.4.14
   dCDP + UDP <=> dCTP + UMP  (cytosol)
   Genes: CMPK1

36. MAR08471, EC 2.7.4.14
   CDP + dCDP <=> CMP + dCTP  (cytosol)
   Genes: CMPK1

37. MAR07873, EC 2.7.4.14
   dGDP + UDP <=> dGTP + UMP  (cytosol)
   Genes: CMPK1

38. MAR08448, EC 2.7.4.14
   CDP + dGDP <=> CMP + dGTP  (cytosol)
   Genes: CMPK1

39. MAR08456, EC 2.7.4.14
   dCDP + UDP <=> dCMP + UTP  (cytosol)
   Genes: CMPK1

40. MAR08461, EC 2.7.4.3
   dCDP + GDP <=> dCMP + GTP  (cytosol)
   Genes: AK5

41. MAR08463, EC 2.7.4.14
   CDP + dCDP <=> CTP + dCMP  (cytosol)
   Genes: CMPK1

42. MAR08465, EC 2.7.4.14
   2 CDP <=> CMP + CTP  (cytosol)
   Genes: CMPK1

43. MAR08467, EC 2.7.4.14
   CDP + UDP <=> CMP + UTP  (cytosol)
   Genes: CMPK1

44. MAR04601, EC 2.7.1.113
   ATP + deoxyguanosine => ADP + dGMP + H+  (mitochondria)
   Genes: DGUOK
   Evidence: PMID 15748706

45. MAR04633, EC 2.7.1.76
   ATP + deoxyadenosine => ADP + dAMP + H+  (cytosol)
   Genes: ADA
   Evidence: PMID 11812127, 202960

46. MAR04806, EC 2.1.2.2
   10-formyl-THF + GAR => H+ + N-formyl-GAR + THF  (cytosol)
   Genes: GART
   Evidence: PMID 11381136, 4084560, 9265631

47. MAR05394, EC 3.5.4.15
   guanosine + H2O => NH3 + xanthosine  (cytosol)
   Evidence: PMID 10348987, 14725335 Closed in the default model.

48. MAR07162, EC 2.7.7.8
   0.18 ADP + 0.3 CDP + 0.34 GDP + 0.18 UDP => Pi + RNA  (cytosol)
   Genes: (POLR3G or POLR3GL) and (PAPOLA or PAPOLG or TENT2 or PAPOLB) and (TUT7 or TUT4 or TUT1) and POLR2J and POLR3B and POLR2B and POLR3E and POLR1H and POLR1A and POLR2E and POLRMT and POLR2F and POLR3H and POLR2C and POLR2I and MTPAP and POLR1B and POLR3F and POLR1E and POLR2D and POLR2K and POLR3A and POLR3K and POLR2H and POLR2G and POLR3D and POLR1C and POLR2L and POLR2A and POLR3C and POLR1D

49. MAR07713, EC 3.1.3.5
   AMP + H2O => adenosine + Pi  (lysosome)
   Genes: NT5C2 or NT5C1A or NT5C3A or NT5C or NT5E or NT5C3B or NT5C1B or NT5M or NT5C1B-RDH14

50. MAR07716, EC 3.1.3.5
   H2O + UMP => Pi + uridine  (lysosome)
   Genes: NT5C2 or NT5C1A or NT5C3A or NT5C or NT5E or NT5C3B or NT5C1B or NT5M or NT5C1B-RDH14

51. MAR07721, EC 3.1.3.5
   CMP + H2O => cytidine + Pi  (lysosome)
   Genes: NT5C2 or NT5C1A or NT5C3A or NT5C or NT5E or NT5C3B or NT5C1B or NT5M or NT5C1B-RDH14

52. MAR07725, EC 3.1.3.-
   dTMP + H2O => Pi + thymidine  (lysosome)
   Genes: NT5C2 or NT5C1A or NT5C3A or NT5C or NT5E or NT5C3B or NT5C1B or NT5M or NT5C1B-RDH14

53. MAR07728, EC 3.1.3.5
   GMP + H2O => guanosine + Pi  (lysosome)
   Genes: NT5C2 or NT5C1A or NT5C3A or NT5C or NT5E or NT5C3B or NT5C1B or NT5M or NT5C1B-RDH14

54. MAR07800, EC 2.7.4.3
   ADP + GDP <=> AMP + GTP  (cytosol)
   Genes: AK5

55. MAR07801, EC 2.7.4.10
   ADP + GDP <=> AMP + GTP  (mitochondria)
   Genes: AK3

56. MAR07866, EC 2.7.4.14
   2 UDP <=> UMP + UTP  (nucleus)
   Genes: CMPK1

57. MAR07864, EC 2.7.4.14
   CDP + UDP <=> CTP + UMP  (nucleus)
   Genes: CMPK1

58. MAR07885, EC 2.7.4.6
   ADP + CTP => ATP + CDP  (nucleus)
   Genes: NME1-NME2 or NME1 or NME2 Closed in the default model.

59. MAR08449, EC 2.7.4.14
   CDP + dGDP <=> CMP + dGTP  (nucleus)
   Genes: CMPK1

60. MAR07874, EC 2.7.4.14
   dGDP + UDP <=> dGTP + UMP  (nucleus)
   Genes: CMPK1

61. MAR07888, EC 2.7.4.6
   ADP + dGTP => ATP + dGDP  (nucleus)
   Genes: NME1-NME2 or NME1 or NME2 Closed in the default model.

62. MAR08451, EC 2.7.4.14
   dCDP + dGDP <=> dCMP + dGTP  (nucleus)
   Genes: CMPK1

63. MAR08453, EC 2.7.4.14
   2 dCDP <=> dCMP + dCTP  (nucleus)
   Genes: CMPK1

64. MAR08455, EC 2.7.4.14
   dADP + dCDP <=> dATP + dCMP  (nucleus)
   Genes: CMPK1

65. MAR07870, EC 2.7.4.14
   dADP + UDP <=> dATP + UMP  (nucleus)
   Genes: CMPK1

66. MAR07892, EC 2.7.4.6
   ADP + dATP => ATP + dADP  (nucleus)
   Genes: NME1-NME2 or NME1 or NME2 Closed in the default model.

67. MAR08470, EC 2.7.4.14
   CDP + dADP <=> CMP + dATP  (nucleus)
   Genes: CMPK1

68. MAR07868, EC 2.7.4.14
   GDP + UDP <=> GTP + UMP  (nucleus)
   Genes: CMPK1

69. MAR07872, EC 2.7.4.14
   dCDP + UDP <=> dCTP + UMP  (nucleus)
   Genes: CMPK1

70. MAR07891, EC 2.7.4.6
   ADP + dCTP => ATP + dCDP  (nucleus)
   Genes: NME1-NME2 or NME1 or NME2 Closed in the default model.

71. MAR08457, EC 2.7.4.14
   dCDP + UDP <=> dCMP + UTP  (nucleus)
   Genes: CMPK1

72. MAR08459, EC 2.7.4.14
   ADP + dCDP <=> ATP + dCMP  (nucleus)
   Genes: CMPK1

73. MAR08460, EC 2.7.4.14
   CDP + dCDP <=> CTP + dCMP  (nucleus)
   Genes: CMPK1

74. MAR08466, EC 2.7.4.14
   2 CDP <=> CMP + CTP  (nucleus)
   Genes: CMPK1

75. MAR08462, EC 2.7.4.14
   dCDP + GDP <=> dCMP + GTP  (nucleus)
   Genes: CMPK1

76. MAR08478, EC 2.7.1.74
   ADP + dCMP + H+ <=> ATP + deoxycytidine  (nucleus)
   Genes: DCK

77. MAR08479, EC 2.7.1.74
   dCMP + H+ + UDP <=> deoxycytidine + UTP  (nucleus)
   Genes: DCK

78. MAR08480, EC 3.5.4.5
   deoxycytidine + H2O => deoxyuridine + NH3  (nucleus)
   Genes: AICDA Closed in the default model.

79. MAR07884, EC 2.7.4.6
   ADP + UTP => ATP + UDP  (nucleus)
   Genes: NME1-NME2 or NME1 or NME2 Closed in the default model.

80. MAR08468, EC 2.7.4.14
   CDP + UDP <=> CMP + UTP  (nucleus)
   Genes: CMPK1

81. MAR08472, EC 2.7.4.14
   CDP + dCDP <=> CMP + dCTP  (nucleus)
   Genes: CMPK1

82. MAR07876, EC 2.7.4.14
   ADP + UDP <=> ATP + UMP  (nucleus)
   Genes: CMPK1

83. MAR08458, EC 2.7.4.14
   ADP + CDP <=> ATP + CMP  (nucleus)
   Genes: CMPK1

84. MAR08464, EC 2.7.4.14
   CDP + GDP <=> CMP + GTP  (nucleus)
   Genes: CMPK1

85. MAR07875, EC 2.7.4.14
   ADP + UDP <=> ATP + UMP  (mitochondria)
   Genes: CMPK2

86. MAR07717
   H2O + UMP => Pi + uridine  (mitochondria)
   Genes: NT5C2 or NT5C1A or NT5C3A or NT5C or NT5E or NT5C3B or NT5C1B or NT5M or NT5C1B-RDH14

87. MAR07878, EC 2.7.4.6
   ADP + dITP => ATP + dIDP  (cytosol)
   Genes: NME1-NME2 or NME3 or NME4 or NME5 or NME7 or NME6 or NME1 or NME2 Closed in the default model.

88. MAR07879, EC 3.6.1.19
   dITP + H2O => dIMP + H+ + PPi  (cytosol)
   Genes: ITPA

89. MAR07880, EC 3.1.3.-
   dIMP + H2O => deoxyinosine + Pi  (cytosol)
   Genes: NT5C

90. MAR07881, EC 2.7.4.6
   ADP + dITP => ATP + dIDP  (nucleus)
   Genes: NME1-NME2 or NME1 or NME2 Closed in the default model.

91. MAR07882, EC 2.7.4.6
   ADP + GTP => ATP + GDP  (nucleus)
   Genes: NME1-NME2 or NME1 or NME2 Closed in the default model.

92. MAR07883, EC 2.7.4.6
   ADP + UTP <=> ATP + UDP  (mitochondria)
   Genes: NME1-NME2 or NME3 or NME4 or NME5 or NME7 or AK9 or NME6 or NME1 or NME2

93. MAR07886, EC 2.7.4.6
   ADP + dTTP <=> ATP + dTDP  (mitochondria)
   Genes: NME1-NME2 or NME3 or NME4 or NME5 or NME7 or AK9 or NME6 or NME1 or NME2

94. MAR07887, EC 2.7.4.6
   ADP + dTTP => ATP + dTDP  (nucleus)
   Genes: NME1-NME2 or NME1 or NME2 Closed in the default model.

95. MAR07889, EC 2.7.4.6
   ADP + dUTP <=> ATP + dUDP  (nucleus)
   Genes: NME1-NME2 or NME1 or NME2

96. MAR07890, EC 2.7.4.6
   ADP + dCTP <=> ATP + dCDP  (mitochondria)
   Genes: NME1-NME2 or NME3 or NME4 or NME5 or NME7 or AK9 or NME6 or NME1 or NME2

97. MAR07893, EC 2.7.4.6
   ADP + ITP => ATP + IDP  (nucleus)
   Genes: NME1-NME2 or NME1 or NME2 Closed in the default model.

98. MAR08083, EC 3.1.4.35
   cGMP + H2O => GMP + H+  (nucleus)
   Genes: PDE4A or PDE8A or PDE6C or PDE4C or PDE10A or PDE8B or PDE4D or PDE1A or PDE1B or PDE11A or PDE6A or PDE6B or IL18BP or PDE5A or PDE6H or PDE3B or PDE1C or PDE6D or PDE9A or PDE7B or PDE3A or PDE4B or PDE6G or PDE2A or PDE7A Closed in the default model.

99. MAR08085, EC 3.1.4.17
   cGMP + H2O => GMP + H+  (Golgi apparatus)
   Genes: PDE4A or PDE8A or PDE6C or PDE4C or PDE10A or PDE8B or PDE4D or PDE1A or PDE1B or PDE11A or PDE6A or PDE6B or IL18BP or PDE5A or PDE6H or PDE3B or PDE1C or PDE6D or PDE9A or PDE7B or PDE3A or PDE4B or PDE6G or PDE2A or PDE7A Closed in the default model.

100. MAR08087, EC 3.1.4.17
   cAMP + H2O => AMP + H+  (Golgi apparatus)
   Genes: PDE4A or PDE8A or PDE6C or PDE4C or PDE10A or PDE8B or PDE4D or PDE1A or PDE1B or PDE11A or PDE6A or PDE6B or IL18BP or PDE5A or PDE6H or PDE3B or PDE1C or PDE6D or PDE9A or PDE7B or PDE3A or PDE4B or PDE6G or PDE2A or PDE7A Closed in the default model.

101. MAR08443, EC 3.6.1.13
   ADP-glucose + H2O => AMP + glucose-1-phosphate + 2 H+  (cytosol)
   Genes: NUDT5 or ADPRM or NUDT9

102. MAR08444, EC 3.6.1.13
   ADP-mannose + H2O => AMP + 2 H+ + mannose-1-phosphate  (cytosol)
   Genes: NUDT5 or ADPRM or NUDT9

103. MAR08445
   ATP + cytidine => ADP + CMP + H+  (mitochondria)
   Genes: UCK1 or UCK2 or UCKL1

104. MAR08446, EC 3.5.4.5
   cytidine + H2O => NH3 + uridine  (nucleus)
   Genes: AICDA Closed in the default model.

105. MAR08473, EC 3.5.4.4
   deoxyadenosine + H2O => deoxyinosine + NH3  (extracellular)
   Genes: ADA

106. MAR08474, EC 3.6.1.5, 3.6.1.6, 3.6.1.42
   ATP + 2 H2O => AMP + 2 H+ + 2 Pi  (extracellular)
   Genes: ENTPD2 or ENTPD1 or ENTPD3 or CANT1 or ENTPD5 or ENTPD8 or ENTPD4 or ENTPD6 Closed in the default model.

107. MAR08477
   ADP + dCMP + H+ <=> ATP + deoxycytidine  (mitochondria)
   Genes: DCK

108. MAR08481
   dADP + dGDP => dATP + dGMP  (mitochondria) Closed in the default model.

109. MAR08482, EC 1.8.1.9
   H+ + NADPH + oxidized thioredoxin => NADP+ + thioredoxin  (mitochondria)
   Genes: TXNRD2 or TXNRD3 or TXNRD1 Closed in the default model.

110. MAR08483, EC 3.6.1.23
   dUTP + H2O => dUMP + H+ + PPi  (nucleus)
   Genes: DUT

111. MAR08485, EC 3.6.1.6
   H2O + UDP => H+ + Pi + UMP  (Golgi apparatus)
   Genes: CANT1 or ENTPD4 or ENTPD6

112. MAR08486, EC 2.4.2.1
   adenosine + Pi <=> adenine + ribose-1-phosphate  (cytosol)
   Genes: PNP

113. MAR08487, EC 3.1.3.5
   H2O + UMP => Pi + uridine  (extracellular)
   Genes: NT5C3A or NT5E Closed in the default model.

114. MAR08488, EC 3.6.1.19
   H2O + XTP => H+ + PPi + xanthosine-5-phosphate  (cytosol)
   Genes: ITPA

115. MAR08489, EC 3.6.1.19
   H2O + ITP => H+ + IMP + PPi  (cytosol)
   Genes: ITPA

116. MAR04640, EC 2.7.4.4, 2.7.4.9
   ATP + dUMP => ADP + dUDP  (mitochondria)
   Genes: DTYMK
   Evidence: PMID 13363863, 13363863

117. MAR06625, EC 2.7.1.21
   ATP + deoxyuridine => ADP + dUMP + H+  (mitochondria)
   Genes: TK2

118. MAR06626, EC 3.1.3.-
   dUMP + H2O => deoxyuridine + Pi  (mitochondria)
   Genes: NT5C or NT5M

Genes: DUT, ITPA, CMPK1, DTYMK, ENTPD1, ENTPD3, ENTPD8, CMPK2, TK1, ADK, DCK, ENTPD2, DNM2, DNM1L, EEF1A2, DNM1, EFL1, EEF1A1, GFM2, EEF2, GFM1, CANT1, TUFM, ENTPD5, ENTPD4, ENTPD6, DNM3, UCK1, UCK2, UCKL1, PAPSS1, PAPSS2, TK2, DCTD, DCTPP1, DGUOK, ADA, UPP2, UPP1, GART, NT5C, NT5M, POLE4, POLE3, POLD1, POLD3, POLD2, POLD4, POLA2, POLA1, POLE2, POLE, REV3L, POLQ, POLB, POLI, RFC5, TENT4A, POLK, POLM, POLN, MYBBP1A, POLG, POLL, POLH, POLG2, POLR3G, POLR3GL, PAPOLA, PAPOLG, TENT2, PAPOLB, TUT7, TUT4, TUT1, POLR2J, POLR3B, POLR2B, POLR3E, POLR1H, POLR1A, POLR2E, POLRMT, POLR2F, POLR3H, POLR2C, POLR2I, MTPAP, POLR1B, POLR3F, POLR1E, POLR2D, POLR2K, POLR3A, POLR3K, POLR2H, POLR2G, POLR3D, POLR1C, POLR2L, POLR2A, POLR3C, POLR1D, RAD1, RAD9A, ATRIP, TREX2, TREX1, NT5C2, NT5C1A, NT5C3A, NT5E, NT5C3B, NT5C1B, NT5C1B-RDH14, AK5, AK3, NME1-NME2, NME3, NME4, NME5, NME7, NME6, NME1, NME2, AK9, PDE4A, PDE8A, PDE6C, PDE4C, PDE10A, PDE8B, PDE4D, PDE1A, PDE1B, PDE11A, PDE6A, PDE6B, IL18BP, PDE5A, PDE6H, PDE3B, PDE1C, PDE6D, PDE9A, PDE7B, PDE3A, PDE4B, PDE6G, PDE2A, PDE7A, NUDT5, ADPRM, NUDT9, AICDA, TXNRD2, TXNRD3, TXNRD1, PNP